D-xylose degradation I in an organism or community that the file does not name
Subsystem of BV (cumbof/muODE), a genome-scale metabolic model of an organism or community that the file does not name. It holds 7 reactions and 2 genes.

- D-Glucose <=> D-Fructose in the cytosol. D-glucose aldose-ketose-isomerase (EC 5.3.1.5), encoded by CP000139_1_3981. KEGG R00307; MetaNetX MNXR105254.
- beta-D-Glucose <=> D-Fructose in the cytosol. D-glucose aldose-ketose-isomerase (EC 5.3.1.5), encoded by CP000139_1_3981.
- ALPHA-D-GLUCOSE <=> D-Fructose in the cytosol. alpha-D-Glucose aldose-ketose-isomerase (EC 5.3.1.5), encoded by CP000139_1_3981.
- Xylose <=> D-Lyxulose in the cytosol. D-xylose aldose-ketose-isomerase (EC 5.3.1.5), encoded by CP000139_1_3981. KEGG R01432; MetaNetX MNXR105253.
- ATP + D-Lyxulose => H+ + ADP + D-Xylulose5-phosphate in the cytosol. ATP:D-xylulose 5-phosphotransferase (EC 2.7.1.17), encoded by CP000139_1_3982. KEGG R01639; MetaNetX MNXR105255.
- alpha-D-Xylose <=> D-Lyxulose in the cytosol. D-xylose aldose-ketose-isomerase (EC 5.3.1.5), encoded by CP000139_1_3981.
- beta-D-Xylose <=> D-Lyxulose in the cytosol. D-xylose aldose-ketose-isomerase (EC 5.3.1.5), encoded by CP000139_1_3981.